322505.0 (lanl/friendlyNets): Reactions with no subsystem (part 2 of 2)
Organism: Sharpea azabuensis
252 reactions and 187 genes.

122. Lysophospholipase L1 (2-acylglycerophosphoglycerol, n-C18:0) (periplasm), EC 3.1.1.5
   1-Acyl-sn-glycero-3-phosphoglycerol octadecanoyl + H2O <-> H+ + ocdca + Glycerophosphoglycerol  (cytosol)
   Genes: SFE02132.1 or SFD87906.1

123. Lysophospholipase L2 (2-acylglycerophosphoglycerol, n-C18:0), EC 3.1.1.5
   2-Acyl-sn-glycero-3-phosphoglycerol octadecanoyl + H2O <-> H+ + ocdca + Glycerophosphoglycerol  (cytosol)
   Genes: SFE02132.1 or SFD87906.1

124. Lysophospholipase L1 (2-acylglycerophosphoglycerol, n-C14:1) (periplasm), EC 3.1.1.5
   1-Acyl-sn-glycero-3-phosphoglycerol tetradec-7-enoyl + H2O <-> H+ + Glycerophosphoglycerol + tetradecenoate  (cytosol)
   Genes: SFE02132.1 or SFD87906.1

125. Lysophospholipase L2 (2-acylglycerophosphoglycerol, n-C14:0), EC 3.1.1.5
   2-Acyl-sn-glycero-3-phosphoglycerol tetradecanoyl + H2O <-> H+ + Glycerophosphoglycerol + Myristic acid  (cytosol)
   Genes: SFE02132.1 or SFD87906.1

126. Lysophospholipase L2 (2-acylglycerophosphoglycerol, n-C18:1), EC 3.1.1.5
   2-Acyl-sn-glycero-3-phosphoglycerol octadec-11-enoyl + H2O <-> H+ + Glycerophosphoglycerol + octadecenoate  (cytosol)
   Genes: SFE02132.1 or SFD87906.1

127. Lysophospholipase L1 (2-acylglycerophosphoglycerol, n-C12:0) (periplasm), EC 3.1.1.5
   1-Acyl-sn-glycero-3-phosphoglycerol dodecanoyl + H2O <-> H+ + ddca + Glycerophosphoglycerol  (cytosol)
   Genes: SFE02132.1 or SFD87906.1

128. Lysophospholipase L1 (2-acylglycerophosphoglycerol, n-C14:0) (periplasm), EC 3.1.1.5
   1-Acyl-sn-glycero-3-phosphoglycerol tetradecanoyl + H2O <-> H+ + Glycerophosphoglycerol + Myristic acid  (cytosol)
   Genes: SFE02132.1 or SFD87906.1

129. Lysophospholipase L1 (2-acylglycerophosphoglycerol, n-C18:1) (periplasm), EC 3.1.1.5
   1-Acyl-sn-glycero-3-phosphoglycerol octadec-11-enoyl + H2O <-> H+ + Glycerophosphoglycerol + octadecenoate  (cytosol)
   Genes: SFE02132.1 or SFD87906.1

130. Lysophospholipase L2 (2-acylglycerophosphoglycerol, n-C16:1), EC 3.1.1.5
   2-Acyl-sn-glycero-3-phosphoglycerol hexadec-9-enoyl + H2O <-> H+ + Glycerophosphoglycerol + hexadecenoate  (cytosol)
   Genes: SFE02132.1 or SFD87906.1

131. fatty-acid--CoA ligase (hexadecenoate), peroxisomal
   ATP + CoA + hexadecenoate -> Hexadecenoyl-CoA + PPi + AMP  (cytosol)
   Genes: SFE18963.1

132. Lysophospholipase L2 (2-acylglycerophosphoethanolamine, n-C16:1), EC 3.1.1.5
   2-Acyl-sn-glycero-3-phosphoethanolamine hexadec-9-enoyl + H2O <-> H+ + Glycerophosphoethanolamine + hexadecenoate  (cytosol)
   Genes: SFE02132.1 or SFD87906.1

133. Lysophospholipase L1 (2-acylglycerophosphoethanolamine, n-C14:1) (periplasm), EC 3.1.1.5
   1-Acyl-sn-glycero-3-phosphoethanolamine tetradec-7-enoyl + H2O <-> H+ + Glycerophosphoethanolamine + tetradecenoate  (cytosol)
   Genes: SFE02132.1 or SFD87906.1

134. fatty-acid--CoA ligase (octadecenoate)
   ATP + CoA + octadecenoate -> Octadecenoyl-CoA + PPi + AMP  (cytosol)
   Genes: SFE18963.1

135. 12-methyl-3-hydroxy-tetra-decanoyl-ACP hydro-lyase, EC 4.2.1.0
   12-methyl-3-hydroxy-tetra-decanoyl-ACP <-> 12-methyl-trans-tetra-dec-2-enoyl-ACP + H2O  (cytosol)
   Genes: SFE20610.1

136. Lactose galactohydrolase, EC 3.2.1.108, 3.2.1.23
   LACT + H2O <-> D-Glucose + Galactose  (cytosol)
   Genes: SFE26675.1 or SFD48939.1

137. Maltodextrin glucosidase (maltotetraose)
   H2O + Maltotetraose <-> D-Glucose + Amylotriose  (cytosol)
   Genes: SFD92879.1

138. Maltodextrin glucosidase (maltoheptaose)
   Maltoheptaose + H2O <-> D-Glucose + Maltohexaose  (cytosol)
   Genes: SFD92879.1

139. Amylomaltase (maltohexaose), EC 2.4.1.25
   Maltose + Maltohexaose <-> D-Glucose + Maltoheptaose  (cytosol)
   Genes: SFD99705.1 or SFD85819.1

140. Maltodextrin phosphorylase (maltohexaose)
   Phosphate + Maltohexaose <-> Glucose-1-phosphate + Maltopentaose  (cytosol)
   Genes: SFE38404.1 or SFD85842.1 or SFD99743.1

141. Maltodextrin phosphorylase (maltopentaose)
   Maltopentaose + Phosphate <-> Glucose-1-phosphate + Maltotetraose  (cytosol)
   Genes: SFE38404.1 or SFD85842.1 or SFD99743.1

142. 1,4-alpha-glucan-branching enzyme
   Phosphate + Glycogen <-> Glucose-1-phosphate + glycogen(n-1)  (cytosol)
   Genes: SFE38404.1 or SFD85842.1 or SFD99743.1

143. glycogen synthase (ADPGlc), EC 2.4.1.21
   glycogen(n-1) + ADPglucose <-> Glycogen + ADP  (cytosol)
   Genes: SFD67449.1 or SFE24945.1

144. diacylglycerol kinase (n-C14:1), EC 2.7.1.107
   1,2-Diacyl-sn-glycerol ditetradec-7-enoyl + ATP -> 1,2-ditetradec-7-enoyl-sn-glycerol 3-phosphate + ADP  (cytosol)
   Genes: SFD51227.1

145. CDP-diacylglycerol synthetase (n-C14:1), EC 2.7.7.41
   CTP + 1,2-ditetradec-7-enoyl-sn-glycerol 3-phosphate -> CDP-1,2-ditetradec-7-enoylglycerol + PPi + H+  (cytosol)
   Genes: SFD43073.1

146. anteisoheptadecanoyl-Diacylglycerol kinase, EC 2.7.1.107
   1,2-Dianteisoheptadecanoyl-sn-glycerol + ATP <-> 1,2-dianteisoheptadecanoyl-sn-glycerol 3-phosphate + ADP  (cytosol)
   Genes: SFD51227.1

147. anteisoheptadecanoyl-phosphatidate cytidylyltransferase, EC 2.7.7.41
   CTP + 1,2-dianteisoheptadecanoyl-sn-glycerol 3-phosphate -> PPi + H+ + CDP-1,2-dianteisoheptadecanoylglycerol  (cytosol)
   Genes: SFD43073.1

148. 7-methyl-3-hydroxy-octanoyl-ACP hydro-lyase, EC 4.2.1.0
   7-methyl-3-hydroxy-octanoyl-ACP <-> 7-methyl-trans-oct-2-enoyl-ACP + H2O  (cytosol)
   Genes: SFE20610.1

149. NAD kinase (dTTP), EC 2.7.1.23
   TTP + NAD -> dTDP + NADP + H+  (cytosol)
   Genes: SFE22121.1

150. palmitoyl-lipoteichoic acid synthesis (n=24), linked, N-acetylglucosamine substituted, EC 2.7.8.-
   Palmitoyllipoteichoic acid (n=24), linked, unsubstituted + 24 UDP-N-acetylglucosamine <-> Palmitoyllipoteichoic acid (n=24), linked, N-acetyl-D-glucosamine + 24 UDP  (cytosol)
   Genes: SFD61037.1

151. methionyl aminopeptidase
   gly-pro-L + H2O -> L-Proline + Glycine  (cytosol)
   Genes: SFD94347.1 or SFD78440.1

152. FACOAL150(anteiso), EC 6.2.1.3
   fa4 + ATP + CoA -> PPi + AMP + fa4coa  (cytosol)
   Genes: SFE18963.1

153. lactate oxidation, EC 1.1.2.3
   L-Lactate + Ubiquinone-8 -> Ubiquinol-8 + Pyruvate  (cytosol)
   Genes: SFD50374.1

154. UTP:pyruvate 2-O-phosphotransferase, EC 2.7.1.40
   UTP + Pyruvate -> UDP + Phosphoenolpyruvate + H+  (cytosol)
   Genes: SFD74426.1

155. pyruvate ferredoxin oxidoreductase, EC 1.2.7.1
   Reducedferredoxin + CO2 + Acetyl-CoA + H+ <-> Oxidizedferredoxin + CoA + Pyruvate  (cytosol)
   Genes: SFE01765.1

156. CTP:pyruvate 2-O-phosphotransferase, EC 2.7.1.40
   Pyruvate + CTP -> Phosphoenolpyruvate + H+ + CDP  (cytosol)
   Genes: SFD74426.1

157. pyruvate carboxylase
   H2O + ATP + CO2 + Pyruvate -> ADP + Phosphate + Oxaloacetate + 2 H+  (cytosol)

158. isopentadecanoyl-Diacylglycerol kinase, EC 2.7.1.107
   1,2-Diisopentadecanoyl-sn-glycerol + ATP <-> 1,2-diisopentadecanoyl-sn-glycerol 3-phosphate + ADP  (cytosol)
   Genes: SFD51227.1

159. isopentadecanoyl-phosphatidate cytidylyltransferase, EC 2.7.7.41
   CTP + 1,2-diisopentadecanoyl-sn-glycerol 3-phosphate -> PPi + H+ + CDP-1,2-diisopentadecanoylglycerol  (cytosol)
   Genes: SFD43073.1

160. anteisopentadecanoyl-lipoteichoic acid synthesis (n=24), linked, N-acetylglucosamine substituted, EC 2.7.8.-
   Anteisopentadecanoyllipoteichoic acid (n=24), linked, unsubstituted + 24 UDP-N-acetylglucosamine <-> Anteisopentadecanoyllipoteichoic acid (n=24), linked, N-acetyl-D-glucosamine + 24 UDP  (cytosol)
   Genes: SFD61037.1

161. diacylglycerol kinase (n-C16:0), EC 2.7.1.107
   1,2-Diacyl-sn-glycerol dihexadecanoyl + ATP -> 1,2-dihexadecanoyl-sn-glycerol 3-phosphate + ADP  (cytosol)
   Genes: SFD51227.1

162. CDP-diacylglycerol synthetase (n-C16:0), EC 2.7.7.41
   CTP + 1,2-dihexadecanoyl-sn-glycerol 3-phosphate -> PPi + H+ + CDP-1,2-dihexadecanoylglycerol  (cytosol)
   Genes: SFD43073.1

163. guanylate kinase (GMP:dATP)
   H+ + dATP + GMP <-> GDP + dADP  (cytosol)
   Genes: SFD41979.1

164. 6-methyl-3-hydroxy-octanoyl-ACP hydro-lyase, EC 4.2.1.0
   6-methyl-3-hydroxy-octanoyl-ACP <-> 6-methyl-trans-oct-2-enoyl-ACP + H2O  (cytosol)
   Genes: SFE20610.1

165. Isomaltose 6-alpha-D-glucanohydrolase, EC 3.2.1.10
   Brachiose + H2O -> 2 D-Glucose  (cytosol)
   Genes: SFD92879.1

166. RNA transcription
   -> RNA transcription  (cytosol)
   Genes: (SFD67819.1 or SFD67845.1) and SFD61874.1 and SFE31919.1 and SFE04251.1 and SFD94234.1 and (SFD67819.1 or SFD67845.1) and SFD43237.1

167. murein D,D-carboxypeptidase (murein5p4p) (periplasm), EC 3.4.16.4
   two linked disacharide pentapeptide and tetrapeptide murein units (uncrosslinked, middle of chain) + H2O <-> D-Alanine + two linked disacharide tetrapeptide murein units (uncrosslinked, middle of chain)  (cytosol)
   Genes: SFE36130.1 or SFE05811.1 or SFD52086.1

168. murein D,D-carboxypeptidase (murein5px4p) (periplasm), EC 3.4.16.4
   two disacharide linked murein units, pentapeptide crosslinked tetrapeptide (A2pm->D-ala) (middle of chain) + H2O <-> D-Alanine + two disacharide linked murein units, tetrapeptide corsslinked tetrapeptide (A2pm->D-ala) (middle of chain)  (cytosol)
   Genes: SFE36130.1 or SFE05811.1 or SFD52086.1

169. D-alanine-poly(phosphoribitol) ligase, EC 6.1.1.13
   45 ATP + 45 D-Alanine + Prenol-45n teichoic acid -> 45 PPi + 45 AMP + 90 H+ + Prenol-45n teichoic acid-alanine substituted  (cytosol)

170. stearoyl-lipoteichoic acid synthesis (n=24), unlinked, D-alanine substituted
   24 ATP + 24 D-Alanine + Stearoyllipoteichoic acid (n=24), linked, unsubstituted -> 24 PPi + 24 AMP + 48 H+ + Stearoyllipoteichoic acid (n=24), linked, D-alanine substituted  (cytosol)

171. murein D,D-endopeptidase (murein4px4p) (periplasm)
   two disacharide linked murein units, tetrapeptide corsslinked tetrapeptide (A2pm->D-ala) (middle of chain) + H2O <-> two linked disacharide tetrapeptide murein units (uncrosslinked, middle of chain)  (cytosol)
   Genes: SFE36130.1 or SFE05811.1 or SFD52086.1

172. 3-hydroxyacyl-[acyl-carrier-protein] dehydratase (n-C18:1), EC 4.2.1.61
   (R)-3-hydroxy-cis-vacc-11-enoyl-[acyl-carrier protein] <-> trans-3-cis-11-vacceoyl-[acyl-carrier protein] + H2O  (cytosol)
   Genes: SFE20610.1

173. aldehyde dehydrogenase (aminoacetaldehyde, NAD)
   Aminoacetaldehyde + H2O + NAD -> NADH + Glycine + 2 H+  (cytosol)
   Genes: SFD63413.1

174. Acetyl-CoA:maltose O-acetyltransferase, EC 2.3.1.79
   Acetyl-CoA + Maltose -> Acetyl-maltose + CoA  (cytosol)
   Genes: SFE18457.1

175. aminopeptidase, EC 3.4.13.18
   Ala-Leu + H2O -> L-Alanine + L-Leucine  (cytosol)
   Genes: SFD94347.1 or SFD78440.1

176. FACOAL170(anteiso), EC 6.2.1.3
   fa12 + ATP + CoA -> fa12coa + PPi + AMP  (cytosol)
   Genes: SFE18963.1

177. Protein biosynthesis
   -> Protein biosynthesis  (cytosol)
   Genes: (SFD78501.1 and SFE43522.1 and SFD63560.1 and SFE49908.1 and SFD67475.1 and SFD67732.1 and SFD94819.1 and SFD48257.1 and SFD94464.1 and SFD94516.1 and SFD42626.1 and SFD77173.1 and SFD94589.1 and SFD51487.1 and SFD74392.1 and SFD94297.1 and SFD93874.1 and SFD78472.1 and SFD94730.1 and SFD50980.1 and SFD51520.1 and SFD94799.1 and SFD94918.1 and SFD93902.1 and SFD94897.1 and SFD42451.1 and SFD78181.1 and SFE14334.1 and SFD94657.1 and SFD61846.1 and SFE10894.1 and SFE22044.1 and SFD94842.1 and SFD94614.1 and SFE05838.1 and SFD94434.1 and SFD48748.1 and SFD94877.1 and SFD50156.1 and (SFD67582.1 or SFD43690.1) and SFD81263.1 and SFD94758.1 and SFD83487.1 and SFE04632.1 and SFD94686.1 and SFD48901.1 and SFD67706.1 and SFD94543.1 and SFD82072.1 and SFD94565.1 and SFE50023.1 and SFD67934.1 and SFD51139.1 and SFD77796.1 and SFD94490.1 and SFD94207.1 and SFD49953.1 and SFD87941.1 and SFD87808.1 and SFE32534.1 and SFD67907.1 and SFD51163.1 and SFD94269.1 and SFD94778.1 and SFD61606.1 and SFD94706.1 and SFD48330.1 and SFD94636.1) or SFD67757.1 or SFE10179.1 or SFD67666.1

178. polyphosphate kinase, EC 2.7.4.1
   ATP + Phosphate <-> ADP + PPi  (cytosol)
   Genes: SFE46816.1

179. dTDP-6-deoxy-L-mannose:NADP+ 4-oxidoreductase, EC 1.1.1.133
   GDP-L-rhamnose + NADP <-> GDP-4-oxo-L-rhamnose + NADPH + H+  (cytosol)
   Genes: SFD43745.1 or SFD56626.1

180. aldehyde dehydrogenase (glyoxylate, NAD)
   Glyoxalate + H2O + NAD <-> Oxalate + NADH + 2 H+  (cytosol)
   Genes: SFD63413.1

181. N-Acetyl-D-glucosamine(anhydrous)N-Acetylmuramyl-tripeptide amidase
   N-Acetyl-D-glucosamine(anhydrous)N-Acetylmuramyl-tripeptide + H2O <-> L-alanine-D-glutamate-meso-2,6-diaminoheptanedioate + N-Acetyl-D-glucosamine(anhydrous)N-Acetylmuramic acid  (cytosol)
   Genes: SFE43710.1 or SFD54801.1

182. anhydrous-N-Acetylmuramyl-tripeptide amidase
   1,6-anhydrous-N-Acetylmuramyl-tripeptide + H2O <-> L-alanine-D-glutamate-meso-2,6-diaminoheptanedioate + 1,6-anhydrous-N-Acetylmuramate  (cytosol)
   Genes: SFE43710.1 or SFD54801.1

183. 1,6-anhydrous-N-Acetylmuramate kinase
   1,6-anhydrous-N-Acetylmuramate + H2O + ATP -> MurNAc 6-phosphate + ADP  (cytosol)
   Genes: SFD96413.1

184. anhydrous-N-Acetylmuramyl-tetrapeptide amidase
   1,6-anhydrous-N-Acetylmuramyl-tetrapeptide + H2O <-> L-alanine-D-glutamate-meso-2,6-diaminoheptanedioate-D-alanine + 1,6-anhydrous-N-Acetylmuramate  (cytosol)
   Genes: SFE43710.1 or SFD54801.1

185. N-Acetyl-D-glucosamine(anhydrous)N-Acetylmuramyl-tetrapeptide amidase
   N-Acetyl-D-glucosamine(anhydrous)N-Acetylmuramyl-tetrapeptide + H2O <-> L-alanine-D-glutamate-meso-2,6-diaminoheptanedioate-D-alanine + N-Acetyl-D-glucosamine(anhydrous)N-Acetylmuramic acid  (cytosol)
   Genes: SFE43710.1 or SFD54801.1

186. isohexadecanoyl-Diacylglycerol kinase, EC 2.7.1.107
   1,2-Diisohexadecanoyl-sn-glycerol + ATP -> ADP + 1,2-diisohexadecanoyl-sn-glycerol 3-phosphate  (cytosol)
   Genes: SFD51227.1

187. isohexadecanoyl-phosphatidate cytidylyltransferase, EC 2.7.7.41
   1,2-diisohexadecanoyl-sn-glycerol 3-phosphate + CTP -> PPi + H+ + CDP-1,2-diisohexadecanoylglycerol  (cytosol)
   Genes: SFD43073.1

188. Lysophospholipase L2 (2-acylglycerophosphoglycerol, n-C14:1), EC 3.1.1.5
   2-Acyl-sn-glycero-3-phosphoglycerol tetradec-7-enoyl + H2O -> H+ + Glycerophosphoglycerol + tetradecenoate  (cytosol)
   Genes: SFE02132.1 or SFD87906.1

189. diacylglycerol kinase (n-C18:0), EC 2.7.1.107
   1,2-Diacyl-sn-glycerol dioctadecanoyl + ATP -> ADP + 1,2-dioctadecanoyl-sn-glycerol 3-phosphate  (cytosol)
   Genes: SFD51227.1

190. CDP-diacylglycerol synthetase (n-C18:0), EC 2.7.7.41
   1,2-dioctadecanoyl-sn-glycerol 3-phosphate + CTP -> CDP-1,2-dioctadecanoylglycerol + PPi + H+  (cytosol)
   Genes: SFD43073.1

191. NADH:hydrogen-peroxide oxidoreductase, EC 1.11.1.1
   H2O2 + NADH + H+ -> 2 H2O + NAD  (cytosol)
   Genes: SFE33415.1 or SFE33362.1

192. Maltodextrin glucosidase (dextrin)
   Dextrin + 5 H2O -> 6 D-Glucose  (cytosol)
   Genes: SFD92879.1

193. 3-Phospho-D-glyceroyl phosphate phosphohydrolase, EC 3.6.1.7
   H2O + 1,3-Bisphospho-D-glycerate -> Phosphate + H+ + 3-Phosphoglycerate  (cytosol)
   Genes: SFD51291.1

194. ATP:D-fructose 6-phosphotransferase, EC 2.7.1.1, 2.7.1.4
   D-Fructose + ATP -> ADP + H+ + D-fructose-6-phosphate  (cytosol)
   Genes: SFE42657.1

195. D-mannose-6-phosphate aldose-ketose-isomerase, EC 5.3.1.8
   D-mannose-6-phosphate <-> D-fructose-6-phosphate  (cytosol)
   Genes: SFE05737.1 or SFD55561.1

196. D-glucose-6-phosphate aldose-ketose-isomerase, EC 5.3.1.9
   D-glucose-6-phosphate <-> D-fructose-6-phosphate  (cytosol)
   Genes: SFD50535.1

197. Arbutin 6-phosphate glucohydrolase, EC 3.2.1.86
   H2O + Arbutin-6P <-> D-glucose-6-phosphate + Quinol  (cytosol)
   Genes: SFE49685.1 or SFE08304.1 or SFE06487.1 or SFD99774.1 or SFD84515.1 or SFD99984.1 or SFD99951.1 or SFD55825.1 or SFD55781.1 or SFE06894.1 or SFE06738.1 or SFE09101.1 or SFD41369.1 or SFD55528.1 or SFE42799.1 or SFE45580.1 or SFD48018.1 or SFD65642.1

198. 13-methyl-3-hydroxy-tetra-decanoyl-ACP hydro-lyase, EC 4.2.1.0
   13-methyl-3-hydroxy-tetra-decanoyl-ACP <-> 13-methyl-trans-tetra-dec-2-enoyl-ACP + H2O  (cytosol)
   Genes: SFE20610.1

199. 6-phospho-beta-glucosidase
   H2O + Salicin-6P -> D-glucose-6-phosphate + Saligenin  (cytosol)
   Genes: SFE49685.1 or SFE08304.1 or SFE06487.1 or SFD99774.1 or SFD84515.1 or SFD99984.1 or SFD99951.1 or SFD55825.1 or SFD55781.1 or SFE06894.1 or SFE06738.1 or SFE09101.1 or SFD41369.1 or SFD55528.1 or SFE42799.1 or SFE45580.1 or SFD48018.1 or SFD65642.1

200. isoheptadecanoyl-Diacylglycerol kinase, EC 2.7.1.107
   1,2-Diisoheptadecanoyl-sn-glycerol + ATP <-> 1,2-diisoheptadecanoyl-sn-glycerol 3-phosphate + ADP  (cytosol)
   Genes: SFD51227.1

201. isoheptadecanoyl-phosphatidate cytidylyltransferase, EC 2.7.7.41
   CTP + 1,2-diisoheptadecanoyl-sn-glycerol 3-phosphate -> PPi + H+ + CDP-1,2-diisoheptadecanoylglycerol  (cytosol)
   Genes: SFD43073.1

202. 3-hydroxyacyl-[acyl-carrier-protein] dehydratase (n-C18:0), EC 4.2.1.61
   R-3-Hydroxyoctadecanoyl-acyl-carrierprotein- <-> trans-octadec-2-enoyl-[acyl-carrier protein] + H2O  (cytosol)
   Genes: SFE20610.1

203. 3-Oxooctodecanoyl-ACP:malonyl-[acyl-carrier-protein] C-acyltransferase (decarboxylating), EC 2.3.1.0
   hexadecanoyl-acp + Malonyl-acyl-carrierprotein- -> CO2 + ACP + 3-Oxooctodecanoyl-ACP  (cytosol)
   Genes: SFE20577.1

204. 3-Hydroxyoctodecanoyl-ACP:NADP+ oxidoreductase, EC 1.1.1.0
   3-Oxooctodecanoyl-ACP + NADPH + H+ <-> 3-Hydroxyoctodecanoyl-ACP + NADP  (cytosol)
   Genes: SFE20548.1

205. trans-Octodec-2-enoyl-ACP hydro-lyase, EC 4.2.1.0
   3-Hydroxyoctodecanoyl-ACP <-> trans-Octodec-2-enoyl-ACP + H2O  (cytosol)
   Genes: SFE20610.1

206. isopentadecanoyl-lipoteichoic acid synthesis (n=24), linked, N-acetylglucosamine substituted, EC 2.7.8.-
   Isopentadecanoyllipoteichoic acid (n=24), linked, unsubstituted + 24 UDP-N-acetylglucosamine <-> Isopentadecanoyllipoteichoic acid (n=24), linked, N-acetyl-D-glucosamine + 24 UDP  (cytosol)
   Genes: SFD61037.1

207. L-Lactate dehydrogenase (menaquinone), EC 1.1.2.3
   Menaquinone 8 + L-Lactate -> Menaquinol 8 + Pyruvate  (cytosol)
   Genes: SFD50374.1

208. anteisopentadecanoyl-Diacylglycerol kinase, EC 2.7.1.107
   1,2-Dianteisopentadecanoyl-sn-glycerol + ATP <-> ADP + 1,2-dianteisopentadecanoyl-sn-glycerol 3-phosphate  (cytosol)
   Genes: SFD51227.1

209. anteisopentadecanoyl-phosphatidate cytidylyltransferase, EC 2.7.7.41
   1,2-dianteisopentadecanoyl-sn-glycerol 3-phosphate + CTP -> PPi + H+ + CDP-1,2-dianteisopentadecanoylglycerol  (cytosol)
   Genes: SFD43073.1

210. 9-methyl-3-hydroxy-decanoyl-ACP hydro-lyase, EC 4.2.1.0
   9-methyl-3-hydroxy-decanoyl-ACP <-> 9-methyl-trans-dec-2-enoyl-ACP + H2O  (cytosol)
   Genes: SFE20610.1

211. Lysophospholipase L2 (2-acylglycerophosphoethanolamine, n-C14:1), EC 3.1.1.5
   2-Acyl-sn-glycero-3-phosphoethanolamine tetradec-7-enoyl + H2O -> H+ + Glycerophosphoethanolamine + tetradecenoate  (cytosol)
   Genes: SFE02132.1 or SFD87906.1

212. FACOAL140(ISO), EC 6.2.1.3
   fa1 + ATP + CoA -> PPi + AMP + fa1coa  (cytosol)
   Genes: SFE18963.1

213. FACOAL170(ISO), EC 6.2.1.3
   fa11 + ATP + CoA -> PPi + AMP + fa11coa  (cytosol)
   Genes: SFE18963.1

214. Lysophospholipase L1 (2-acylglycerophosphoethanolamine, n-C18:0) (periplasm), EC 3.1.1.5
   H2O + H+ + L-2-Lysophosphatidylethanolamine -> Glycerophosphoethanolamine + ocdca  (cytosol)
   Genes: SFE02132.1 or SFD87906.1

215. FACOAL150(ISO), EC 6.2.1.3
   fa3 + ATP + CoA -> PPi + AMP + fa3coa  (cytosol)
   Genes: SFE18963.1

216. 3-Hydroxy-2-methylpropanoate:NAD+ oxidoreductase, EC 1.1.1.31
   3-Hydroxyisobutyrate + NAD <-> 3-Oxo-2-methylpropanoate + NADH + H+  (cytosol)
   Genes: SFD79190.1

217. isohexadecanoyl-lipoteichoic acid synthesis (n=24), linked, N-acetylglucosamine substituted, EC 2.7.8.-
   Isohexadecanoyllipoteichoic acid (n=24), linked, unsubstituted + 24 UDP-N-acetylglucosamine <-> Isohexadecanoyllipoteichoic acid (n=24), linked, N-acetyl-D-glucosamine + 24 UDP  (cytosol)
   Genes: SFD61037.1

218. Lysophospholipase L2 (2-acylglycerophosphotidate, n-C14:1), EC 3.1.1.5
   2-tetradec-7-enoyl-sn-glycerol 3-phosphate + H2O -> 2 H+ + Glycerol-3-phosphate + tetradecenoate  (cytosol)
   Genes: SFE02132.1 or SFD87906.1

219. murein D,D-endopeptidase (murein4px4px4p) (periplasm)
   three disacharide linked murein units (tetrapeptide crosslinked tetrapeptide (A2pm->D-ala) & tetrapeptide corsslinked tetrapeptide (A2pm->D-ala)) (middle of chain) + H2O <-> three disacharide linked murein units (tetrapeptide crosslinked tetrapeptide (A2pm->D-ala), one uncrosslinked tetrapaptide) (middle of chain)  (cytosol)
   Genes: SFE36130.1 or SFE05811.1 or SFD52086.1

220. diacylglycerol kinase (n-C12:0), EC 2.7.1.107
   1,2-Diacyl-sn-glycerol didodecanoyl + ATP -> ADP + 1,2-didodecanoyl-sn-glycerol 3-phosphate  (cytosol)
   Genes: SFD51227.1

221. CDP-diacylglycerol synthetase (n-C12:0), EC 2.7.7.41
   1,2-didodecanoyl-sn-glycerol 3-phosphate + CTP -> CDP-1,2-didodecanoylglycerol + PPi + H+  (cytosol)
   Genes: SFD43073.1

222. 6-phospho-beta-D-glucosyl-(1->4)-D-glucose 6-phosphoglucohydrolase, EC 3.2.1.86
   cellobiose 6-phoshate + H2O -> D-Glucose + D-glucose-6-phosphate  (cytosol)
   Genes: SFE49685.1 or SFE08304.1 or SFE06487.1 or SFD99774.1 or SFD84515.1 or SFD99984.1 or SFD99951.1 or SFD55825.1 or SFD55781.1 or SFE06894.1 or SFE06738.1 or SFE09101.1 or SFD41369.1 or SFD55528.1 or SFE42799.1 or SFE45580.1 or SFD48018.1 or SFD65642.1

223. 3-hydroxyacyl-[acyl-carrier-protein] dehydratase (n-C14:1), EC 4.2.1.61
   (R)-3-hydroxy-cis-myristol-7-eoyl-[acyl-carrier protein] <-> trans-3-cis-7-myristoleoyl-[acyl-carrier protein] + H2O  (cytosol)
   Genes: SFE20610.1

224. myristoyl-lipoteichoic acid synthesis (n=24), linked, N-acetylglucosamine substituted, EC 2.7.8.-
   Myristoyllipoteichoic acid (n=24), linked, unsubstituted + 24 UDP-N-acetylglucosamine <-> Myristoyllipoteichoic acid (n=24), linked, N-acetyl-D-glucosamine + 24 UDP  (cytosol)
   Genes: SFD61037.1

225. isotetradecanoyl-Diacylglycerol kinase, EC 2.7.1.107
   1,2-Diisotetradecanoyl-sn-glycerol + ATP <-> ADP + 1,2-diisotetradecanoyl-sn-glycerol 3-phosphate  (cytosol)
   Genes: SFD51227.1

226. isotetradecanoyl-phosphatidate cytidylyltransferase, EC 2.7.7.41
   1,2-diisotetradecanoyl-sn-glycerol 3-phosphate + CTP -> PPi + H+ + CDP-1,2-diisotetradecanoylglycerol  (cytosol)
   Genes: SFD43073.1

227. isotetradecanoyl-lipoteichoic acid synthesis (n=24), linked, N-acetylglucosamine substituted, EC 2.7.8.-
   Isotetradecanoyllipoteichoic acid (n=24), linked, unsubstituted + 24 UDP-N-acetylglucosamine <-> Isotetradecanoyllipoteichoic acid (n=24), linked, N-acetyl-D-glucosamine + 24 UDP  (cytosol)
   Genes: SFD61037.1

228. polyphosphate kinase, EC 2.7.4.1
   ATP + PPi + H+ <-> ADP + Triphosphate  (cytosol)
   Genes: SFE46816.1

229. adenylate kinase (Inorganic triphosphate)
   AMP + Triphosphate <-> ADP + PPi  (cytosol)
   Genes: SFD94377.1

230. diacylglycerol kinase (n-C14:0), EC 2.7.1.107
   1,2-Diacyl-sn-glycerol ditetradecanoyl + ATP -> ADP + 1,2-ditetradecanoyl-sn-glycerol 3-phosphate  (cytosol)
   Genes: SFD51227.1

231. (S)-2-Aceto-2-hydroxybutanoate pyruvate-lyase (carboxylating), EC 2.2.1.6
   2-Oxobutyrate + 2-Hydroxyethyl-ThPP <-> TPP + 2-Aceto-2-hydroxybutanoate  (cytosol)
   Genes: SFD66493.1 and SFD66685.1

232. diacylglycerol kinase (n-C16:1), EC 2.7.1.107
   1,2-Diacyl-sn-glycerol dihexadec-9-enoyl + ATP -> ADP + 1,2-dihexadec-9-enoyl-sn-glycerol 3-phosphate  (cytosol)
   Genes: SFD51227.1

233. CDP-diacylglycerol synthetase (n-C16:1), EC 2.7.7.41
   1,2-dihexadec-9-enoyl-sn-glycerol 3-phosphate + CTP -> PPi + H+ + CDP-1,2-dihexadec-9-enoylglycerol  (cytosol)
   Genes: SFD43073.1

234. rxn04132
   5-Hydroxyisourate + H2O -> CO2 + H+ + (R)-Allantoin  (cytosol)

235. rxn04133
   H2O + 5-Hydroxyisourate -> Allantoin + CO2 + H+  (cytosol)

236. RXN-13329
   NH3 + Glyoxalate -> Iminoglycine + H2O  (cytosol)

237. rxn12008, EC 2.5.1.-
   all-trans-Heptaprenyl diphosphate + Isopentenyldiphosphate -> Farnesylfarnesylgeraniol + PPi + H+  (cytosol)

238. O-Succinylbenzoyl-CoA 1,4-dihydroxy-2-naphthoate-lyase, EC 4.1.3.36
   Succinylbenzoyl-CoA -> CoA + 1-4-Dihydroxy-2-naphthoate  (cytosol)

239. TECA4S
   30 UDP-N-acetyl-D-galactosamine + H2O + 30 UDP-glucose -> 30 UDP + 30 H+ + 30 UMP + tcam  (cytosol)

240. stearoyl-UDP-glucosyltransferase (monoglucosyl)
   UDP-glucose + 1,2-Diacyl-sn-glycerol dioctadecanoyl -> Monoglucosyl-1,2 distearoylglycerol + UDP  (cytosol)

241. stearoyl-UDP-glucosyltransferase (diglucosyl)
   UDP-glucose + Monoglucosyl-1,2 distearoylglycerol -> UDP + Diglucosyl-1,2 distearoylglycerol  (cytosol)

242. stearoyl-lipoteichoic acid synthesis (n=24), linked, unsubstituted, EC 2.7.8.12
   24 CDPglycerol + Diglucosyl-1,2 distearoylglycerol -> 24 CMP + 24 H+ + Stearoyllipoteichoic acid (n=24), linked, unsubstituted  (cytosol)

243. stearoyl-lipoteichoic acid synthesis (n=24), linked, N-acetylglucosamine substituted, EC 2.7.8.-
   Stearoyllipoteichoic acid (n=24), linked, unsubstituted + 24 UDP-N-acetylglucosamine <-> Stearoyllipoteichoic acid (n=24), linked, N-acetyl-D-glucosamine + 24 UDP  (cytosol)
   Genes: SFD61037.1

244. stearoyl-lipoteichoic acid synthesis (n=24), linked, glucose substituted, EC 2.4.1.52
   24 UDP-glucose + Stearoyllipoteichoic acid (n=24), linked, unsubstituted -> 24 UDP + Stearoyllipoteichoic acid (n=24), linked, glucose substituted  (cytosol)

245. fumarate reductase, EC 1.3.99.1
   Fumarate + 2-Demethylmenaquinol 8 -> Succinate + 2-Demethylmenaquinone 8  (cytosol)

246. Adenosine 3',5'-bisphosphate 3'-phosphohydrolase, EC 3.1.3.7
   H2O + Adenosine 3-5-bisphosphate -> Phosphate + AMP  (cytosol)

247. CDP-glycerol:poly(glycerophosphate) glycerophosphotransferase, EC 2.7.8.12
   45 CDPglycerol + N-Acetyl-beta-D-mannosaminyl-1,4-N-acetyl-D- glucosaminyldiphosphoundecaprenol -> 45 CMP + 45 H+ + Prenol-45n teichoic acid  (cytosol)

248. Poly(glycerol-phosphate) alpha-glucosyltransferase, EC 2.4.1.52
   45 UDP-glucose + Prenol-45n teichoic acid -> 45 UDP + Prenol-45n teichoic acid-glucose substituted  (cytosol)

249. CYSTATHIONASE-RXN
   H2O + (2R)-2-azaniumyl-4-{[(2R)-2-azaniumyl-2-carboxylatoethyl]sulfanyl}butanoate -> L-Cysteine + L-Homoserine  (cytosol)

250. RXN-7678
   Chlorophyll b + NADP -> 7(1)-Hydroxychlorophyll a + NADPH + O2  (cytosol)

251. biotin-carboxyl-carrier-protein:carbon-dioxide ligase (ADP-forming), EC 6.3.4.14
   H2CO3 + Holo-[carboxylase] + ATP -> Carboxybiotin-carboxyl-carrier protein + ADP + Phosphate + H+  (cytosol)
   Genes: SFE20275.1 and SFE20309.1

252. Acetyl-CoA:carbon-dioxide ligase (ADP-forming), EC 6.4.1.2
   Acetyl-CoA + Carboxybiotin-carboxyl-carrier protein -> Malonyl-CoA + Holo-[carboxylase]  (cytosol)
   Genes: SFE20384.1 and SFE20346.1